821.0 (lanl/friendlyNets): ubiquinol-8 biosynthesis (eukaryotic)
Organism: Phocaeicola vulgatus
3 reactions.
The model file names no subsystems; reactions are grouped by the subsystem or pathway that their identifiers have in BiGG, VMH, KEGG or MetaCyc, so a group may be only a fragment of its pathway.

- NADPH + O2 + H+ + 3-Octaprenyl-4-hydroxybenzoate → 3,4-dihydroxy-5-all-trans-octaprenylbenzoate + H2O + NADP in the cytosol. RXN-9277 (EC 1.14.13.-), no gene assigned.
- S-Adenosyl-L-methionine + 3,4-dihydroxy-5-all-trans-octaprenylbenzoate → S-Adenosyl-homocysteine + H+ + 3-(3,7,11,15,19,23-octamethyltetracosa-2,6,10,14,18,22-hexaenyl) -4-hydroxy-5-methoxy-benzoic acid in the cytosol. 3-octaprenyl-4,5-dihydroxybenzoate methyltransferase (EC 2.1.1.114), no gene assigned.
- 3-(3,7,11,15,19,23-octamethyltetracosa-2,6,10,14,18,22-hexaenyl) -4-hydroxy-5-methoxy-benzoic acid + H+ → CO2 + 2-Octaprenyl-6-methoxyphenol in the cytosol. RXN-9283 (EC 4.1.1.-), no gene assigned.